Nucleotide interconversion in an organism or community that the file does not name
Subsystem of Psychrobacter_sp_S7_bc06_testmultiplegenomes (TheMEMOLab/SalmonMicrobialGenomeAtlas_SMGA), a genome-scale metabolic model of an organism or community that the file does not name. It holds 59 reactions and 31 genes.

1. Adenylate Kinase, EC 2.7.4.3
   AMP + ATP <=> 2 ADP  (cytosol)
   Genes: Psychrobacter_sp._S7_bc06__testmultiplegenomes.RAST.CDS.1828

2. adenylate kinase (Inorganic triphosphate), EC 2.7.4.3
   AMP + triphosphate(5-) <=> ADP + Diphosphate  (cytosol)
   Genes: Psychrobacter_sp._S7_bc06__testmultiplegenomes.RAST.CDS.1828

3. Adenylate Cyclase, EC 4.6.1.1
   ATP => 3,5-cyclic AMP(1-) + Diphosphate  (cytosol)
   Genes: Psychrobacter_sp._S7_bc06__testmultiplegenomes.RAST.CDS.1960

4. 3, 5-Cyclic-Nucleotide Phosphodiesterase, EC 3.1.4.17, 3.1.4.53
   3,5-cyclic AMP(1-) + H2O => AMP + H+  (cytosol)
   Genes: Psychrobacter_sp._S7_bc06__testmultiplegenomes.RAST.CDS.2528

5. ADPribose Diphosphatase, EC 3.6.1.13
   ADPribose + H2O => AMP + 2 H+ + alpha-D-Ribose 5-phosphate  (cytosol)
   Genes: Psychrobacter_sp._S7_bc06__testmultiplegenomes.RAST.CDS.2371

6. Ap4A hydrolase, EC 3.6.1.41
   P(1),P(4)-bis(5-adenosyl) tetraphosphate(4-) + H2O => 2 ADP + 2 H+  (cytosol)
   Genes: Psychrobacter_sp._S7_bc06__testmultiplegenomes.RAST.CDS.1396 or Psychrobacter_sp._S7_bc06__testmultiplegenomes.RAST.CDS.1397

7. 3, 5-Bisphosphate Nucleotidase, EC 3.1.3.7, 3.1.3.97
   H2O + adenosine 3,5-bismonophosphate(4-) => AMP + phosphate  (cytosol)

8. Cytidylate Kinase (CMP), EC 2.7.4.14, 2.7.4.25
   ATP + CMP <=> ADP + CDP  (cytosol)
   Genes: Psychrobacter_sp._S7_bc06__testmultiplegenomes.RAST.CDS.815

9. Nucleoside-Diphosphate Kinase (ATP:CDP), EC 2.7.4.6
   ATP + CDP <=> ADP + CTP  (cytosol)
   Genes: Psychrobacter_sp._S7_bc06__testmultiplegenomes.RAST.CDS.730

10. dCTP deaminase, EC 3.5.4.13
   CTP + H2O + H+ => Ammonium + UTP  (cytosol)
   Genes: Psychrobacter_sp._S7_bc06__testmultiplegenomes.RAST.CDS.909

11. CTP Synthase (NH3), EC 6.3.4.2
   ATP + Ammonium + UTP => ADP + CTP + 2 H+ + phosphate  (cytosol)
   Genes: Psychrobacter_sp._S7_bc06__testmultiplegenomes.RAST.CDS.1976

12. Nucleoside triphosphate pyrophosphorylase (ctp), EC 3.6.1.65, 3.6.1.8, 3.6.1.9
   CTP + H2O => CMP + H+ + Diphosphate  (cytosol)
   Genes: Psychrobacter_sp._S7_bc06__testmultiplegenomes.RAST.CDS.110

13. Nucleoside-Diphosphate Kinase (ATP:UDP), EC 2.7.4.6
   ATP + UDP <=> ADP + UTP  (cytosol)
   Genes: Psychrobacter_sp._S7_bc06__testmultiplegenomes.RAST.CDS.730

14. Nucleoside triphosphate pyrophosphorylase (utp), EC 3.6.1.8, 3.6.1.9
   H2O + UTP => H+ + Diphosphate + UMP  (cytosol)
   Genes: Psychrobacter_sp._S7_bc06__testmultiplegenomes.RAST.CDS.110

15. UMP Kinase, EC 2.7.4.14, 2.7.4.22, 2.7.4.4
   ATP + UMP <=> ADP + UDP  (cytosol)
   Genes: Psychrobacter_sp._S7_bc06__testmultiplegenomes.RAST.CDS.770

16. Ribonucleoside-Diphosphate Reductase (CDP), EC 1.17.4.1
   CDP + Reduced thioredoxin => dCDP + H2O + Oxidized thioredoxin  (cytosol)
   Genes: Psychrobacter_sp._S7_bc06__testmultiplegenomes.RAST.CDS.1079 or Psychrobacter_sp._S7_bc06__testmultiplegenomes.RAST.CDS.1085

17. Cytidylate Kinase (dCMP), EC 2.7.4.13, 2.7.4.14, 2.7.4.25
   ATP + dCMP <=> ADP + dCDP  (cytosol)
   Genes: Psychrobacter_sp._S7_bc06__testmultiplegenomes.RAST.CDS.815

18. Nucleoside-Diphosphate Kinase (ATP:dCDP), EC 2.7.4.6
   ATP + dCDP <=> ADP + dCTP  (cytosol)
   Genes: Psychrobacter_sp._S7_bc06__testmultiplegenomes.RAST.CDS.730

19. dCTP deaminase, EC 3.5.4.13
   dCTP + H2O + H+ => dUTP + Ammonium  (cytosol)
   Genes: Psychrobacter_sp._S7_bc06__testmultiplegenomes.RAST.CDS.909

20. Nucleoside-Diphosphate Kinase (ATP:dUDP), EC 2.7.4.6
   ATP + dUDP <=> ADP + dUTP  (cytosol)
   Genes: Psychrobacter_sp._S7_bc06__testmultiplegenomes.RAST.CDS.730

21. Gp4G hydrolase
   P1,P4-Bis(5-guanosyl) tetraphosphate + H2O => 2 GDP + 2 H+  (cytosol)
   Genes: Psychrobacter_sp._S7_bc06__testmultiplegenomes.RAST.CDS.1397 or Psychrobacter_sp._S7_bc06__testmultiplegenomes.RAST.CDS.1396

22. hypoxanthine dehydrogenase, EC 1.17.1.4
   H2O + Hypoxanthine + NAD+ => H+ + NADH + Xanthine  (cytosol)
   Genes: Psychrobacter_sp._S7_bc06__testmultiplegenomes.RAST.CDS.2054

23. Nucleoside-Diphosphate Kinase (ATP:GDP), EC 2.7.4.6
   ATP + GDP <=> ADP + GTP  (cytosol)
   Genes: Psychrobacter_sp._S7_bc06__testmultiplegenomes.RAST.CDS.730

24. Nucleoside-Diphosphate Kinase (ATP:DIDP), EC 2.7.4.6
   ATP + dIDP <=> ADP + dITP(4-)  (cytosol)
   Genes: Psychrobacter_sp._S7_bc06__testmultiplegenomes.RAST.CDS.730

25. Nucleoside Triphosphate Pyrophosphorylase (dITP), EC 3.6.1.-, 3.6.1.66
   dITP(4-) + H2O => 2-deoxyinosine 5-phosphate(2-) + H+ + Diphosphate  (cytosol)
   Genes: Psychrobacter_sp._S7_bc06__testmultiplegenomes.RAST.CDS.2399

26. Nucleoside-Diphosphate Kinase (ATP:IDP), EC 2.7.4.6
   ATP + IDP(3-) <=> ADP + ITP(3-)  (cytosol)
   Genes: Psychrobacter_sp._S7_bc06__testmultiplegenomes.RAST.CDS.730

27. Nucleoside Triphosphate Pyrophosphorylase (ITP), EC 3.6.1.-, 3.6.1.8, 3.6.1.9
   H2O + ITP(3-) => H+ + IMP + Diphosphate  (cytosol)
   Genes: Psychrobacter_sp._S7_bc06__testmultiplegenomes.RAST.CDS.2399

28. Adenylosuccinate Synthase, EC 6.3.4.4
   L-aspartate + GTP + IMP => N6-(1,2-Dicarboxyethyl)-AMP + GDP + 2 H+ + phosphate  (cytosol)
   Genes: Psychrobacter_sp._S7_bc06__testmultiplegenomes.RAST.CDS.728

29. IMP Dehydrogenase, EC 1.1.1.205
   H2O + IMP + NAD+ => H+ + NADH + Xanthosine 5-phosphate  (cytosol)
   Genes: Psychrobacter_sp._S7_bc06__testmultiplegenomes.RAST.CDS.1500

30. GMP Synthase, EC 6.3.5.2
   ATP + L-glutamine + H2O + Xanthosine 5-phosphate => AMP + L-glutamate + GMP + 2 H+ + Diphosphate  (cytosol)
   Genes: Psychrobacter_sp._S7_bc06__testmultiplegenomes.RAST.CDS.2711 or Psychrobacter_sp._S7_bc06__testmultiplegenomes.RAST.CDS.2711

31. Guanylate Kinase (GMP:ATP), EC 2.7.4.8
   ATP + GMP <=> ADP + GDP  (cytosol)
   Genes: Psychrobacter_sp._S7_bc06__testmultiplegenomes.RAST.CDS.2135

32. guanylate kinase (GMPdATP), EC 2.7.4.8
   dATP + GMP <=> dADP + GDP  (cytosol)
   Genes: Psychrobacter_sp._S7_bc06__testmultiplegenomes.RAST.CDS.2135

33. Nucleoside-Diphosphate Kinase (ATP:dADP), EC 2.7.4.6
   ATP + dADP <=> ADP + dATP  (cytosol)
   Genes: Psychrobacter_sp._S7_bc06__testmultiplegenomes.RAST.CDS.730

34. ATP:AMP Phosphotransferase Ec:2.7.4.11
   ATP + dAMP(2-) <=> ADP + dADP  (cytosol)
   Genes: Psychrobacter_sp._S7_bc06__testmultiplegenomes.RAST.CDS.1828

35. 5-Nucleotidase (GMP), EC 3.1.3.5
   GMP + H2O => Guanosine + phosphate  (cytosol)
   Genes: Psychrobacter_sp._S7_bc06__testmultiplegenomes.RAST.CDS.743 or Psychrobacter_sp._S7_bc06__testmultiplegenomes.RAST.CDS.2428 or Psychrobacter_sp._S7_bc06__testmultiplegenomes.RAST.CDS.169

36. 5-Nucleotidase (XMP), EC 3.1.3.5
   H2O + Xanthosine 5-phosphate => phosphate + xanthosine  (cytosol)
   Genes: Psychrobacter_sp._S7_bc06__testmultiplegenomes.RAST.CDS.743 or Psychrobacter_sp._S7_bc06__testmultiplegenomes.RAST.CDS.2428 or Psychrobacter_sp._S7_bc06__testmultiplegenomes.RAST.CDS.169

37. 5-Nucleotidase (dAMP), EC 3.1.3.5, 3.1.3.89
   dAMP(2-) + H2O => 2-deoxyadenosine + phosphate  (cytosol)
   Genes: Psychrobacter_sp._S7_bc06__testmultiplegenomes.RAST.CDS.2428 or Psychrobacter_sp._S7_bc06__testmultiplegenomes.RAST.CDS.743 or Psychrobacter_sp._S7_bc06__testmultiplegenomes.RAST.CDS.169

38. Deoxyadenosine Deaminase, EC 3.5.4.4
   2-deoxyadenosine + H2O + H+ => Deoxyinosine + Ammonium  (cytosol)
   Genes: Psychrobacter_sp._S7_bc06__testmultiplegenomes.RAST.CDS.518

39. 5-Nucleotidase (AMP), EC 3.1.3.5
   AMP + H2O => Adenosine + phosphate  (cytosol)
   Genes: Psychrobacter_sp._S7_bc06__testmultiplegenomes.RAST.CDS.743 or Psychrobacter_sp._S7_bc06__testmultiplegenomes.RAST.CDS.2428

40. Adenosine Kinase, EC 2.7.1.20, 2.7.1.74
   Adenosine + ATP => ADP + AMP + H+  (cytosol)

41. nucleoside-triphosphatase (GTP), EC 3.6.1.15, 3.6.1.5, 3.6.5.1
   GTP + H2O => GDP + H+ + phosphate  (cytosol)
   Genes: Psychrobacter_sp._S7_bc06__testmultiplegenomes.RAST.CDS.1824

42. Nucleoside Triphosphate Pyrophosphorylase (XTP), EC 3.6.1.-, 3.6.1.66
   H2O + XTP => H+ + Diphosphate + Xanthosine 5-phosphate  (cytosol)
   Genes: Psychrobacter_sp._S7_bc06__testmultiplegenomes.RAST.CDS.2399

43. Nucleoside triphosphate pyrophosphorylase (atp), EC 3.6.1.8, 3.6.1.9
   ATP + H2O => AMP + H+ + Diphosphate  (cytosol)
   Genes: Psychrobacter_sp._S7_bc06__testmultiplegenomes.RAST.CDS.110

44. guanosine-3,5-bis(diphosphate) 3-diphosphatase, EC 3.1.7.2
   H2O + Guanosine 3,5-bis(diphosphate) => GDP + Diphosphate  (cytosol)
   Genes: Psychrobacter_sp._S7_bc06__testmultiplegenomes.RAST.CDS.2138

45. Ribonucleoside-Diphosphate Reductase (ADP), EC 1.17.4.1
   ADP + Reduced thioredoxin => dADP + H2O + Oxidized thioredoxin  (cytosol)
   Genes: Psychrobacter_sp._S7_bc06__testmultiplegenomes.RAST.CDS.1079 or Psychrobacter_sp._S7_bc06__testmultiplegenomes.RAST.CDS.1085

46. Ribonucleoside-Diphosphate Reductase (GDP), EC 1.17.4.1
   GDP + Reduced thioredoxin => dGDP + H2O + Oxidized thioredoxin  (cytosol)
   Genes: Psychrobacter_sp._S7_bc06__testmultiplegenomes.RAST.CDS.2470 or Psychrobacter_sp._S7_bc06__testmultiplegenomes.RAST.CDS.1079 or Psychrobacter_sp._S7_bc06__testmultiplegenomes.RAST.CDS.1085

47. Deoxyguanylate Kinase (dGMP:ATP), EC 2.7.4.12, 2.7.4.13, 2.7.4.8
   ATP + dGMP <=> ADP + dGDP  (cytosol)
   Genes: Psychrobacter_sp._S7_bc06__testmultiplegenomes.RAST.CDS.2135

48. Nucleoside-Diphosphate Kinase (ATP:dGDP), EC 2.7.4.6
   ATP + dGDP <=> ADP + dGTP  (cytosol)
   Genes: Psychrobacter_sp._S7_bc06__testmultiplegenomes.RAST.CDS.730

49. Nucleoside triphosphate pyrophosphorylase (dgtp), EC 3.6.1.-, 3.6.1.19, 3.6.1.9
   dGTP + H2O => dGMP + H+ + Diphosphate  (cytosol)
   Genes: Psychrobacter_sp._S7_bc06__testmultiplegenomes.RAST.CDS.110

50. 5-Nucleotidase (dGMP), EC 3.1.3.5, 3.1.3.89
   dGMP + H2O => Deoxyguanosine + phosphate  (cytosol)
   Genes: Psychrobacter_sp._S7_bc06__testmultiplegenomes.RAST.CDS.169 or Psychrobacter_sp._S7_bc06__testmultiplegenomes.RAST.CDS.743 or Psychrobacter_sp._S7_bc06__testmultiplegenomes.RAST.CDS.2428

51. ribonucleoside-diphosphate reductase (GDP) (glutaredoxin)
   GDP + glutaredoxin (reduced) => dGDP + glutaredoxin (oxidized) + H2O  (cytosol)
   Genes: Psychrobacter_sp._S7_bc06__testmultiplegenomes.RAST.CDS.1826

52. Ribonucleoside-Diphosphate Reductase (UDP), EC 1.17.4.1
   Reduced thioredoxin + UDP => dUDP + H2O + Oxidized thioredoxin  (cytosol)
   Genes: Psychrobacter_sp._S7_bc06__testmultiplegenomes.RAST.CDS.1079 or Psychrobacter_sp._S7_bc06__testmultiplegenomes.RAST.CDS.1085

53. ATP:dUMP Phosphotransferase
   ATP + dUMP <=> ADP + dUDP  (cytosol)
   Genes: Psychrobacter_sp._S7_bc06__testmultiplegenomes.RAST.CDS.147

54. ribonucleoside-diphosphate reductase (UDP) (glutaredoxin)
   glutaredoxin (reduced) + UDP => dUDP + glutaredoxin (oxidized) + H2O  (cytosol)
   Genes: Psychrobacter_sp._S7_bc06__testmultiplegenomes.RAST.CDS.1826

55. Sulfate Adenylyltransferase, EC 2.7.7.4
   ATP + H+ + sulfate => 5-adenylyl sulfate(2-) + Diphosphate  (cytosol)
   Genes: Psychrobacter_sp._S7_bc06__testmultiplegenomes.RAST.CDS.1320

56. Thymidylate Synthase, EC 2.1.1.45
   dUMP + 5,10-Methylenetetrahydrofolate => 7,8-Dihydrofolate + dTMP  (cytosol)
   Genes: Psychrobacter_sp._S7_bc06__testmultiplegenomes.RAST.CDS.2497

57. DTMP Kinase, EC 2.7.4.12, 2.7.4.13, 2.7.4.9
   ATP + dTMP => ADP + dTDP  (cytosol)
   Genes: Psychrobacter_sp._S7_bc06__testmultiplegenomes.RAST.CDS.147

58. Nucleoside-Diphosphate Kinase (ATP:dTDP), EC 2.7.4.6
   ATP + dTDP <=> ADP + dTTP  (cytosol)
   Genes: Psychrobacter_sp._S7_bc06__testmultiplegenomes.RAST.CDS.730

59. Nucleoside triphosphate pyrophosphorylase (dttp), EC 3.6.1.19, 3.6.1.9
   dTTP + H2O => dTMP + H+ + Diphosphate  (cytosol)
   Genes: Psychrobacter_sp._S7_bc06__testmultiplegenomes.RAST.CDS.110

Genes: Psychrobacter_sp._S7_bc06__testmultiplegenomes.RAST.CDS.1828, Psychrobacter_sp._S7_bc06__testmultiplegenomes.RAST.CDS.1960, Psychrobacter_sp._S7_bc06__testmultiplegenomes.RAST.CDS.2371, Psychrobacter_sp._S7_bc06__testmultiplegenomes.RAST.CDS.728, Psychrobacter_sp._S7_bc06__testmultiplegenomes.RAST.CDS.1396, Psychrobacter_sp._S7_bc06__testmultiplegenomes.RAST.CDS.1397, Psychrobacter_sp._S7_bc06__testmultiplegenomes.RAST.CDS.1976, Psychrobacter_sp._S7_bc06__testmultiplegenomes.RAST.CDS.815, Psychrobacter_sp._S7_bc06__testmultiplegenomes.RAST.CDS.518, Psychrobacter_sp._S7_bc06__testmultiplegenomes.RAST.CDS.909, Psychrobacter_sp._S7_bc06__testmultiplegenomes.RAST.CDS.2135, Psychrobacter_sp._S7_bc06__testmultiplegenomes.RAST.CDS.147, Psychrobacter_sp._S7_bc06__testmultiplegenomes.RAST.CDS.2711, Psychrobacter_sp._S7_bc06__testmultiplegenomes.RAST.CDS.2054, Psychrobacter_sp._S7_bc06__testmultiplegenomes.RAST.CDS.1500, Psychrobacter_sp._S7_bc06__testmultiplegenomes.RAST.CDS.730, Psychrobacter_sp._S7_bc06__testmultiplegenomes.RAST.CDS.743, Psychrobacter_sp._S7_bc06__testmultiplegenomes.RAST.CDS.2428, Psychrobacter_sp._S7_bc06__testmultiplegenomes.RAST.CDS.169, Psychrobacter_sp._S7_bc06__testmultiplegenomes.RAST.CDS.1824, Psychrobacter_sp._S7_bc06__testmultiplegenomes.RAST.CDS.110, Psychrobacter_sp._S7_bc06__testmultiplegenomes.RAST.CDS.2399, Psychrobacter_sp._S7_bc06__testmultiplegenomes.RAST.CDS.2528, Psychrobacter_sp._S7_bc06__testmultiplegenomes.RAST.CDS.2138, Psychrobacter_sp._S7_bc06__testmultiplegenomes.RAST.CDS.1079, Psychrobacter_sp._S7_bc06__testmultiplegenomes.RAST.CDS.1085, Psychrobacter_sp._S7_bc06__testmultiplegenomes.RAST.CDS.2470, Psychrobacter_sp._S7_bc06__testmultiplegenomes.RAST.CDS.1826, Psychrobacter_sp._S7_bc06__testmultiplegenomes.RAST.CDS.1320, Psychrobacter_sp._S7_bc06__testmultiplegenomes.RAST.CDS.2497, Psychrobacter_sp._S7_bc06__testmultiplegenomes.RAST.CDS.770